# Cardiolipin Biosynthesis CL(22:5(7Z,10Z,13Z,16Z,19Z)/20:2(11Z,14Z)/14:0/22:5(7Z,10Z,13Z,16Z,19Z)) (SMP0713721)

Organism: Rattus norvegicus
Category: Metabolite Pathway / Metabolic

## Description
Cardiolipin (CL) is an important component of the inner mitochondrial membrane where it constitutes about 20% of the total lipid composition. It is essential for the optimal function of numerous enzymes that are involved in mitochondrial energy metabolism (Wikipedia). Cardiolipin biosynthesis occurs mainly in the mitochondria, but there also exists an alternative synthesis route for CDP-diacylglycerol that takes place in the endoplasmic reticulum. This second route may supplement this pathway. All membrane-localized enzymes are coloured dark green in the image. First, dihydroxyacetone phosphate (or glycerone phosphate) from glycolysis is used by the cytosolic enzyme glycerol-3-phosphate dehydrogenase [NAD(+)] to synthesize sn-glycerol 3-phosphate. Second, the mitochondrial outer membrane enzyme glycerol-3-phosphate acyltransferase esterifies an acyl-group to the sn-1 position of sn-glycerol 3-phosphate to form 1-acyl-sn-glycerol 3-phosphate (lysophosphatidic acid or LPA). Third, the enzyme 1-acyl-sn-glycerol-3-phosphate acyltransferase converts LPA into phosphatidic acid (PA or 1,2-diacyl-sn-glycerol 3-phosphate) by esterifying an acyl-group to the sn-2 position of the glycerol backbone. PA is then transferred to the inner mitochondrial membrane to continue cardiolipin synthesis. Fourth, magnesium-dependent phosphatidate cytidylyltransferase catalyzes the conversion of PA into CDP-diacylglycerol. Fifth, CDP-diacylglycerol--glycerol-3-phosphate 3-phosphatidyltransferase synthesizes phosphatidylglycerophosphate (PGP). Sixth, phosphatidylglycerophosphatase and protein-tyrosine phosphatase dephosphorylates PGP to form phosphatidylglycerol (PG). Last, cardiolipin synthase catalyzes the synthesis of cardiolipin by transferring a phosphatidyl group from a second CDP-diacylglycerol to PG. It requires a divalent metal cation cofactor.

## References
PMID 15057822, PMID 22673903, PMID 15489334, PMID 15632090